Glycine, serine and threonine metabolism - Lacticaseibacillus paracasei subsp. paracasei
KEGG pathway lpap00260
Organism: Lacticaseibacillus paracasei subsp. paracasei (Prokaryotes > Bacteria > Bacilli > Lacticaseibacillus)
Derived from the reference map by orthology, which does not show that the pathway is active here.
Class: Metabolism > Amino acid metabolism

## Threonine biosynthesis, aspartate => homoserine => threonine (module M00018, complete in this genome)
1. L-Aspartate => 4-Phospho-L-aspartate. ATP + L-Aspartate <=> ADP + 4-Phospho-L-aspartate (R00480, EC 2.7.2.4). Catalysed by aspartate kinase: LBPC_0085, LBPC_2088.
2. 4-Phospho-L-aspartate => L-Aspartate 4-semialdehyde. L-Aspartate 4-semialdehyde + Orthophosphate + NADP+ <=> 4-Phospho-L-aspartate + NADPH + H+ (R02291, EC 1.2.1.11). Catalysed by aspartate-semialdehyde dehydrogenase: LBPC_0087.
3. L-Aspartate 4-semialdehyde <=> L-Homoserine. L-Homoserine + NAD+ <=> L-Aspartate 4-semialdehyde + NADH + H+ (R01773, EC 1.1.1.3). Catalysed by homoserine dehydrogenase: LBPC_2087. Alternatively: L-Homoserine + NADP+ <=> L-Aspartate 4-semialdehyde + NADPH + H+ (R01775, EC 1.1.1.3). Catalysed by homoserine dehydrogenase: LBPC_2087.
4. L-Homoserine => O-Phospho-L-homoserine. ATP + L-Homoserine <=> ADP + O-Phospho-L-homoserine (R01771, EC 2.7.1.39). Catalysed by homoserine kinase: LBPC_2085.
5. O-Phospho-L-homoserine => L-Threonine. O-Phospho-L-homoserine + H2O <=> L-Threonine + Orthophosphate (R01466, EC 4.2.3.1). Catalysed by threonine synthase: LBPC_2086.

## Further reactions
  Glycine <=> L-Serine. 5,10-Methylenetetrahydrofolate + Glycine + H2O <=> Tetrahydrofolate + L-Serine (R00945, EC 2.1.2.1). Catalysed by glycine hydroxymethyltransferase: LBPC_1082.
  L-Serine => Pyruvate. L-Serine <=> Pyruvate + Ammonia (R00220, EC 4.3.1.17, 4.3.1.19). Catalysed by L-serine dehydratase: LBPC_1123, LBPC_1124; threonine dehydratase: LBPC_2115.
  Dihydrolipoylprotein => Lipoylprotein. Dihydrolipoylprotein + NAD+ <=> Lipoylprotein + NADH + H+ (R03815, EC 1.8.1.4). Catalysed by dihydrolipoyl dehydrogenase: LBPC_1240, LBPC_1369.
  L-Threonine => 2-Oxobutanoate. L-Threonine <=> 2-Oxobutanoate + Ammonia (R00996, EC 4.3.1.19). Catalysed by threonine dehydratase: LBPC_2115.
  L-Serine => L-Tryptophan. L-Serine + Indoleglycerol phosphate <=> L-Tryptophan + D-Glyceraldehyde 3-phosphate + H2O (R02722, EC 4.2.1.20). Catalysed by tryptophan synthase alpha chain: LBPC_0058; tryptophan synthase beta chain: LBPC_0059.
  D-Glycerate <=> Hydroxypyruvate. D-Glycerate + NAD+ <=> Hydroxypyruvate + NADH + H+ (R01388, EC 1.1.1.29). Catalysed by glycerate dehydrogenase: LBPC_0490.
  2-Phospho-D-glycerate <=> 3-Phospho-D-glycerate (R01518, EC 5.4.2.11). Catalysed by 2,3-bisphosphoglycerate-dependent phosphoglycerate mutase: LBPC_1623, LBPC_2070, LBPC_2266.

## Modules complete in this genome
  Threonine biosynthesis, aspartate => homoserine => threonine (M00018)
